guanosine deoxyribonucleotides de novo biosynthesis I in an organism or community that the file does not name
Subsystem of GCA_000828055.2 (dienerlab/2026_strain_course), a genome-scale metabolic model of an organism or community that the file does not name. It holds 17 reactions and 6 genes.

- ATP + 2'-Deoxy-5-hydroxymethylcytidine-5'-diphosphate <-> ADP + 2'-Deoxy-5-hydroxymethylcytidine-5'-triphosphate in the cytosol. ATP:2'-deoxy-5-hydroxymethylcytidine-5'-diphosphate phosphotransferase (EC 2.7.4.6), encoded by CP010523_2_1262 or CP010523_2_3926. KEGG R00139; MetaNetX MNXR106405.
- ATP + UDP <-> ADP + UTP in the cytosol. ATP:UDP phosphotransferase (EC 2.7.4.6), encoded by CP010523_2_1262 or CP010523_2_3926. KEGG R00156; MetaNetX MNXR101935.
- ATP + GDP <-> ADP + GTP in the cytosol. ATP:GDP phosphotransferase (EC 2.7.4.6), encoded by CP010523_2_1262 or CP010523_2_3926. KEGG R00330; MetaNetX MNXR96119.
- ATP + NDP <-> ADP + NTP in the cytosol. ATP:nucleoside-diphosphate phosphotransferase (EC 2.7.4.6), encoded by CP010523_2_1262 or CP010523_2_3926. KEGG R00331; MetaNetX MNXR106478.
- ATP + CDP <-> ADP + CTP in the cytosol. ATP:CDP phosphotransferase (EC 2.7.4.6), encoded by CP010523_2_1262 or CP010523_2_3926. KEGG R00570; MetaNetX MNXR101936.
- ATP + IDP <-> ADP + ITP in the cytosol. ATP:IDP phosphotransferase (EC 2.7.4.6), encoded by CP010523_2_1262 or CP010523_2_3926. KEGG R00722; MetaNetX MNXR101941.
- ATP + dTDP <-> ADP + TTP in the cytosol. ATP:dTDP phosphotransferase (EC 2.7.4.6), encoded by CP010523_2_1262 or CP010523_2_3926. KEGG R02093; MetaNetX MNXR101937.
- ATP + dIDP <-> ADP + dITP in the cytosol. ATP:dIDP phosphotransferase (EC 2.7.4.6), encoded by CP010523_2_1262 or CP010523_2_3926. KEGG R03530; MetaNetX MNXR101934.
- ATP + dADP <-> ADP + dATP in the cytosol. ATP:dADP phosphotransferase (EC 2.7.4.6), encoded by CP010523_2_1262 or CP010523_2_3926. KEGG R01137; MetaNetX MNXR101940.
- ATP + dGDP <-> ADP + dGTP in the cytosol. ATP:dGDP phosphotransferase (EC 2.7.4.6), encoded by CP010523_2_1262 or CP010523_2_3926. KEGG R01857; MetaNetX MNXR96118.
- ATP + dCDP <-> ADP + dCTP in the cytosol. ATP:dCDP phosphotransferase (EC 2.7.4.6), encoded by CP010523_2_1262 or CP010523_2_3926. KEGG R02326; MetaNetX MNXR101939.
- ATP + dUDP <-> ADP + dUTP in the cytosol. ATP:dUDP phosphotransferase (EC 2.7.4.6), encoded by CP010523_2_1262 or CP010523_2_3926. KEGG R02331; MetaNetX MNXR101938.
- ADP + trdrd -> H2O + dADP + trdox in the cytosol. 2'-Deoxyadenosine 5'-diphosphate:oxidized-thioredoxin 2'-oxidoreductase (EC 1.17.4.1), encoded by (CP010523_2_1090 or CP010523_2_1467) and (CP010523_2_1091 or CP010523_2_1468). KEGG R02017; MetaNetX MNXR104060.
- H2O + trdox + 2'-Deoxyribonucleoside diphosphate <-> trdrd + Ribonucleoside diphosphate in the cytosol. 2'-Deoxyribonucleoside diphosphate:oxidized-thioredoxin 2'-oxidoreductase (EC 1.17.4.1), encoded by (CP010523_2_1090 or CP010523_2_1467) and (CP010523_2_1091 or CP010523_2_1468). KEGG R04294; MetaNetX MNXR108790.
- GDP + trdrd -> H2O + dGDP + trdox in the cytosol. 2'-Deoxyguanosine 5'-diphosphate:oxidized-thioredoxin 2'-oxidoreductase (EC 1.17.4.1), encoded by (CP010523_2_1090 or CP010523_2_1467) and (CP010523_2_1091 or CP010523_2_1468). KEGG R02019; MetaNetX MNXR104062.
- UDP + trdrd -> H2O + dUDP + trdox in the cytosol. 2'-Deoxyuridine 5'-diphosphate:oxidized-thioredoxin 2'-oxidoreductase (EC 1.17.4.1), encoded by (CP010523_2_1090 or CP010523_2_1467) and (CP010523_2_1091 or CP010523_2_1468). KEGG R02018; MetaNetX MNXR104066.
- CDP + trdrd -> H2O + dCDP + trdox in the cytosol. 2'-Deoxycytidine diphosphate:oxidized-thioredoxin 2'-oxidoreductase (EC 1.17.4.1), encoded by (CP010523_2_1090 or CP010523_2_1467) and (CP010523_2_1091 or CP010523_2_1468). KEGG R02024; MetaNetX MNXR104064.

Genes: CP010523_2_1262, CP010523_2_3926, CP010523_2_1090, CP010523_2_1467, CP010523_2_1091, CP010523_2_1468